A KEGG organism pathway
Organism: Frieseomelitta varia (Eukaryotes > Animals > Insects > Hymenoptera)
The steps and any description are KEGG's general ones. This genome's genes are matched to them by orthology.

Reactions:
* Sulfate => Adenylyl sulfate. ATP + Sulfate <=> Diphosphate + Adenylyl sulfate (R00529, EC 2.7.7.4). Catalysed by 3'-phosphoadenosine 5'-phosphosulfate synthase: Papss (122530666), 122536492.
* Adenylyl sulfate => 3'-Phosphoadenylyl sulfate. ATP + Adenylyl sulfate <=> ADP + 3'-Phosphoadenylyl sulfate (R00509, EC 2.7.1.25). Catalysed by 3'-phosphoadenosine 5'-phosphosulfate synthase: Papss, 122536492.

This pathway is Sulfur cycle - Frieseomelitta varia.
KEGG pathway fvi01320
Class: Pathway map
